Pathway: Fatty acid metabolism - Paracoccus sediminicola
KEGG pathway pdim01212
Organism: Paracoccus sediminicola (Prokaryotes > Bacteria > Alphaproteobacteria > Paracoccus)
Derived from the reference map by orthology, which does not show that the pathway is active here.
Only part of this genome's gene assignments is listed here.
Class: Pathway map

Fatty acid biosynthesis, elongation (module M00083, complete in this genome)
(1) Acetyl-[acyl-carrier protein] + Malonyl-[acyl-carrier protein] => Acetoacetyl-[acp]. Acetyl-[acyl-carrier protein] + Malonyl-[acyl-carrier protein] <=> Acetoacetyl-[acp] + CO2 + Acyl-carrier protein (R04355, EC 2.3.1.179, 2.3.1.41). Catalysed by 3-oxoacyl-[acyl-carrier-protein] synthase I: fabB (PAF18_08045); 3-oxoacyl-[acyl-carrier-protein] synthase II: fabF (PAF18_02970).
(2) Acetoacetyl-[acp] => (3R)-3-Hydroxybutanoyl-[acyl-carrier protein]. Reaction R04533.
(3) (3R)-3-Hydroxybutanoyl-[acyl-carrier protein] => But-2-enoyl-[acyl-carrier protein]. (3R)-3-Hydroxybutanoyl-[acyl-carrier protein] <=> But-2-enoyl-[acyl-carrier protein] + H2O (R04428, EC 4.2.1.59). Catalysed by 3-hydroxyacyl-[acyl-carrier protein] dehydratase / trans-2-decenoyl-[acyl-carrier protein] isomerase: fabA (PAF18_08035); 3-hydroxyacyl-[acyl-carrier-protein] dehydratase: fabZ (PAF18_05470).
(4) But-2-enoyl-[acyl-carrier protein] => Butyryl-[acp]. Butyryl-[acp] + NAD+ <=> But-2-enoyl-[acyl-carrier protein] + NADH + H+ (R04429, EC 1.3.1.9). Catalysed by enoyl-[acyl-carrier protein] reductase I: fabI (PAF18_05680). Alternatively: Butyryl-[acp] + NADP+ <=> But-2-enoyl-[acyl-carrier protein] + NADPH + H+ (R04430, EC 1.3.1.10). Catalysed by enoyl-[acyl-carrier protein] reductase I: fabI.
(5) Butyryl-[acp] + Malonyl-[acyl-carrier protein] => 3-Oxohexanoyl-[acp]. Butyryl-[acp] + Malonyl-[acyl-carrier protein] <=> 3-Oxohexanoyl-[acp] + CO2 + Acyl-carrier protein (R04952, EC 2.3.1.179, 2.3.1.41). Catalysed by 3-oxoacyl-[acyl-carrier-protein] synthase I: fabB; 3-oxoacyl-[acyl-carrier-protein] synthase II: fabF.
(6) 3-Oxohexanoyl-[acp] => (3R)-3-Hydroxyhexanoyl-[acyl-carrier protein]. Reaction R04953.
(7) (3R)-3-Hydroxyhexanoyl-[acyl-carrier protein] => trans-Hex-2-enoyl-[acp]. (3R)-3-Hydroxyhexanoyl-[acyl-carrier protein] <=> trans-Hex-2-enoyl-[acp] + H2O (R04954, EC 4.2.1.59). Catalysed by 3-hydroxyacyl-[acyl-carrier protein] dehydratase / trans-2-decenoyl-[acyl-carrier protein] isomerase: fabA; 3-hydroxyacyl-[acyl-carrier-protein] dehydratase: fabZ.
(8) trans-Hex-2-enoyl-[acp] => Hexanoyl-[acp]. Hexanoyl-[acp] + NAD+ <=> trans-Hex-2-enoyl-[acp] + NADH + H+ (R04955, EC 1.3.1.9). Catalysed by enoyl-[acyl-carrier protein] reductase I: fabI. Alternatively: Hexanoyl-[acp] + NADP+ <=> trans-Hex-2-enoyl-[acp] + NADPH + H+ (R04956, EC 1.3.1.10). Catalysed by enoyl-[acyl-carrier protein] reductase I: fabI.
(9) Hexanoyl-[acp] + Malonyl-[acyl-carrier protein] => 3-Oxooctanoyl-[acp]. Hexanoyl-[acp] + Malonyl-[acyl-carrier protein] <=> 3-Oxooctanoyl-[acp] + CO2 + Acyl-carrier protein (R04957, EC 2.3.1.179, 2.3.1.41). Catalysed by 3-oxoacyl-[acyl-carrier-protein] synthase I: fabB; 3-oxoacyl-[acyl-carrier-protein] synthase II: fabF.
(10) 3-Oxooctanoyl-[acp] => (3R)-3-Hydroxyoctanoyl-[acyl-carrier protein]. Reaction R04536.
(11) (3R)-3-Hydroxyoctanoyl-[acyl-carrier protein] => trans-Oct-2-enoyl-[acp]. (3R)-3-Hydroxyoctanoyl-[acyl-carrier protein] <=> trans-Oct-2-enoyl-[acp] + H2O (R04537, EC 4.2.1.59). Catalysed by 3-hydroxyacyl-[acyl-carrier protein] dehydratase / trans-2-decenoyl-[acyl-carrier protein] isomerase: fabA; 3-hydroxyacyl-[acyl-carrier-protein] dehydratase: fabZ.
(12) trans-Oct-2-enoyl-[acp] => Octanoyl-[acp]. Octanoyl-[acp] + NAD+ <=> trans-Oct-2-enoyl-[acp] + NADH + H+ (R04958, EC 1.3.1.9). Catalysed by enoyl-[acyl-carrier protein] reductase I: fabI. Alternatively: Octanoyl-[acp] + NADP+ <=> trans-Oct-2-enoyl-[acp] + NADPH + H+ (R04959, EC 1.3.1.10). Catalysed by enoyl-[acyl-carrier protein] reductase I: fabI.
(13) Octanoyl-[acp] + Malonyl-[acyl-carrier protein] => 3-Oxodecanoyl-[acp]. Octanoyl-[acp] + Malonyl-[acyl-carrier protein] <=> 3-Oxodecanoyl-[acp] + CO2 + Acyl-carrier protein (R04960, EC 2.3.1.179, 2.3.1.41). Catalysed by 3-oxoacyl-[acyl-carrier-protein] synthase I: fabB; 3-oxoacyl-[acyl-carrier-protein] synthase II: fabF.
(14) 3-Oxodecanoyl-[acp] => (3R)-3-Hydroxydecanoyl-[acyl-carrier protein]. Reaction R04534.
(15) (3R)-3-Hydroxydecanoyl-[acyl-carrier protein] => trans-Dec-2-enoyl-[acp]. (3R)-3-Hydroxydecanoyl-[acyl-carrier protein] <=> trans-Dec-2-enoyl-[acp] + H2O (R04535, EC 4.2.1.59). Catalysed by 3-hydroxyacyl-[acyl-carrier protein] dehydratase / trans-2-decenoyl-[acyl-carrier protein] isomerase: fabA; 3-hydroxyacyl-[acyl-carrier-protein] dehydratase: fabZ.
(16) trans-Dec-2-enoyl-[acp] => Decanoyl-[acp]. Decanoyl-[acp] + NAD+ <=> trans-Dec-2-enoyl-[acp] + NADH + H+ (R04961, EC 1.3.1.9). Catalysed by enoyl-[acyl-carrier protein] reductase I: fabI. Alternatively: Decanoyl-[acp] + NADP+ <=> trans-Dec-2-enoyl-[acp] + NADPH + H+ (R04962, EC 1.3.1.10). Catalysed by enoyl-[acyl-carrier protein] reductase I: fabI.
(17) Decanoyl-[acp] + Malonyl-[acyl-carrier protein] => 3-Oxododecanoyl-[acp]. Decanoyl-[acp] + Malonyl-[acyl-carrier protein] <=> 3-Oxododecanoyl-[acp] + CO2 + Acyl-carrier protein (R04963, EC 2.3.1.179, 2.3.1.41). Catalysed by 3-oxoacyl-[acyl-carrier-protein] synthase I: fabB; 3-oxoacyl-[acyl-carrier-protein] synthase II: fabF.
(18) 3-Oxododecanoyl-[acp] => (3R)-3-Hydroxydodecanoyl-[acyl-carrier protein]. Reaction R04964.
(19) (3R)-3-Hydroxydodecanoyl-[acyl-carrier protein] => trans-Dodec-2-enoyl-[acp]. (3R)-3-Hydroxydodecanoyl-[acyl-carrier protein] <=> trans-Dodec-2-enoyl-[acp] + H2O (R04965, EC 4.2.1.59). Catalysed by 3-hydroxyacyl-[acyl-carrier protein] dehydratase / trans-2-decenoyl-[acyl-carrier protein] isomerase: fabA; 3-hydroxyacyl-[acyl-carrier-protein] dehydratase: fabZ.
(20) trans-Dodec-2-enoyl-[acp] => Dodecanoyl-[acyl-carrier protein]. Dodecanoyl-[acyl-carrier protein] + NAD+ <=> trans-Dodec-2-enoyl-[acp] + NADH + H+ (R04724, EC 1.3.1.9). Catalysed by enoyl-[acyl-carrier protein] reductase I: fabI. Alternatively: Dodecanoyl-[acyl-carrier protein] + NADP+ <=> trans-Dodec-2-enoyl-[acp] + NADPH + H+ (R04725, EC 1.3.1.10). Catalysed by enoyl-[acyl-carrier protein] reductase I: fabI.
(21) Dodecanoyl-[acyl-carrier protein] + Malonyl-[acyl-carrier protein] => 3-Oxotetradecanoyl-[acp]. Dodecanoyl-[acyl-carrier protein] + Malonyl-[acyl-carrier protein] <=> 3-Oxotetradecanoyl-[acp] + CO2 + Acyl-carrier protein (R04726, EC 2.3.1.179, 2.3.1.41). Catalysed by 3-oxoacyl-[acyl-carrier-protein] synthase I: fabB; 3-oxoacyl-[acyl-carrier-protein] synthase II: fabF.
(22) 3-Oxotetradecanoyl-[acp] => (3R)-3-Hydroxytetradecanoyl-[acyl-carrier protein]. Reaction R04566.
(23) (3R)-3-Hydroxytetradecanoyl-[acyl-carrier protein] => trans-Tetradec-2-enoyl-[acp]. (3R)-3-Hydroxytetradecanoyl-[acyl-carrier protein] <=> trans-Tetradec-2-enoyl-[acp] + H2O (R04568, EC 4.2.1.59). Catalysed by 3-hydroxyacyl-[acyl-carrier protein] dehydratase / trans-2-decenoyl-[acyl-carrier protein] isomerase: fabA; 3-hydroxyacyl-[acyl-carrier-protein] dehydratase: fabZ.
(24) trans-Tetradec-2-enoyl-[acp] => Tetradecanoyl-[acp]. Tetradecanoyl-[acp] + NAD+ <=> trans-Tetradec-2-enoyl-[acp] + NADH + H+ (R04966, EC 1.3.1.9). Catalysed by enoyl-[acyl-carrier protein] reductase I: fabI. Alternatively: Tetradecanoyl-[acp] + NADP+ <=> trans-Tetradec-2-enoyl-[acp] + NADPH + H+ (R04967, EC 1.3.1.10). Catalysed by enoyl-[acyl-carrier protein] reductase I: fabI.
(25) Tetradecanoyl-[acp] + Malonyl-[acyl-carrier protein] => 3-Oxohexadecanoyl-[acp]. Tetradecanoyl-[acp] + Malonyl-[acyl-carrier protein] <=> 3-Oxohexadecanoyl-[acp] + CO2 + Acyl-carrier protein (R04968, EC 2.3.1.179, 2.3.1.41). Catalysed by 3-oxoacyl-[acyl-carrier-protein] synthase I: fabB; 3-oxoacyl-[acyl-carrier-protein] synthase II: fabF.
(26) 3-Oxohexadecanoyl-[acp] => (3R)-3-Hydroxypalmitoyl-[acyl-carrier protein]. Reaction R04543.
(27) (3R)-3-Hydroxypalmitoyl-[acyl-carrier protein] => trans-Hexadec-2-enoyl-[acp]. (3R)-3-Hydroxypalmitoyl-[acyl-carrier protein] <=> trans-Hexadec-2-enoyl-[acp] + H2O (R04544, EC 4.2.1.59). Catalysed by 3-hydroxyacyl-[acyl-carrier protein] dehydratase / trans-2-decenoyl-[acyl-carrier protein] isomerase: fabA; 3-hydroxyacyl-[acyl-carrier-protein] dehydratase: fabZ.
(28) trans-Hexadec-2-enoyl-[acp] => Hexadecanoyl-[acp]. Hexadecanoyl-[acp] + NAD+ <=> trans-Hexadec-2-enoyl-[acp] + NADH + H+ (R04969, EC 1.3.1.9). Catalysed by enoyl-[acyl-carrier protein] reductase I: fabI. Alternatively: Hexadecanoyl-[acp] + NADP+ <=> trans-Hexadec-2-enoyl-[acp] + NADPH + H+ (R04970, EC 1.3.1.10). Catalysed by enoyl-[acyl-carrier protein] reductase I: fabI.

Fatty acid biosynthesis, initiation (module M00082, complete in this genome)
(1) Acetyl-CoA => Malonyl-CoA. ATP + Acetyl-CoA + HCO3- <=> ADP + Orthophosphate + Malonyl-CoA (R00742, EC 6.4.1.2). Catalysed by acetyl-CoA carboxylase, biotin carboxylase subunit: accC (PAF18_10480); acetyl-CoA carboxylase carboxyl transferase subunit alpha: PAF18_00605; acetyl-CoA carboxylase carboxyl transferase subunit beta: accD (PAF18_01345); acetyl-CoA carboxylase biotin carboxyl carrier protein: accB (PAF18_10475).
(2) Malonyl-CoA => Malonyl-[acyl-carrier protein]. Malonyl-CoA + Acyl-carrier protein <=> CoA + Malonyl-[acyl-carrier protein] (R01626, EC 2.3.1.39). Catalysed by [acyl-carrier-protein] S-malonyltransferase: fabD (PAF18_08170).
(3) From the substrate of step 1: Acetyl-CoA => Acetyl-[acyl-carrier protein]. Reaction R01624.
(4) Acetyl-[acyl-carrier protein] + Malonyl-[acyl-carrier protein] => Acetoacetyl-[acp]. Reaction R04355 (fabB, fabF), as in step 1 of module M00083.
* Alternative to steps 3-4: Acetyl-CoA + Malonyl-[acyl-carrier protein] => Acetoacetyl-[acp]. Acetyl-CoA + Malonyl-[acyl-carrier protein] <=> Acetoacetyl-[acp] + CoA + CO2 (R10707, EC 2.3.1.180). Catalysed by 3-oxoacyl-[acyl-carrier-protein] synthase III: PAF18_03405.

Further reactions
* 3-Oxopalmitoyl-CoA <=> Tetradecanoyl-CoA + Acetyl-CoA. Tetradecanoyl-CoA + Acetyl-CoA <=> CoA + 3-Oxopalmitoyl-CoA (R03991, EC 2.3.1.16). Catalysed by acetyl-CoA acyltransferase: PAF18_11795.
* 3-Oxotetradecanoyl-CoA <=> Lauroyl-CoA + Acetyl-CoA. Lauroyl-CoA + Acetyl-CoA <=> CoA + 3-Oxotetradecanoyl-CoA (R03858, EC 2.3.1.16). Catalysed by acetyl-CoA acyltransferase: PAF18_11795.
* 3-Oxododecanoyl-CoA <=> Decanoyl-CoA + Acetyl-CoA. Decanoyl-CoA + Acetyl-CoA <=> CoA + 3-Oxododecanoyl-CoA (R04742, EC 2.3.1.16). Catalysed by acetyl-CoA acyltransferase: PAF18_11795.
* 3-Oxodecanoyl-CoA <=> Octanoyl-CoA + Acetyl-CoA. Octanoyl-CoA + Acetyl-CoA <=> CoA + 3-Oxodecanoyl-CoA (R03778, EC 2.3.1.16). Catalysed by acetyl-CoA acyltransferase: PAF18_11795.
* 3-Oxooctanoyl-CoA <=> Hexanoyl-CoA + Acetyl-CoA. Hexanoyl-CoA + Acetyl-CoA <=> CoA + 3-Oxooctanoyl-CoA (R04747, EC 2.3.1.16). Catalysed by acetyl-CoA acyltransferase: PAF18_11795.
* 3-Oxohexanoyl-CoA <=> Butanoyl-CoA + Acetyl-CoA. Acetyl-CoA + Butanoyl-CoA <=> CoA + 3-Oxohexanoyl-CoA (R01177, EC 2.3.1.16, 2.3.1.9). Catalysed by acetyl-CoA C-acetyltransferase: PAF18_10745, PAF18_14750; acetyl-CoA acyltransferase: PAF18_11795.
* Acetoacetyl-CoA <=> Acetyl-CoA. 2 Acetyl-CoA <=> CoA + Acetoacetyl-CoA (R00238, EC 2.3.1.16, 2.3.1.9). Catalysed by acetyl-CoA C-acetyltransferase: PAF18_10745, PAF18_14750; acetyl-CoA acyltransferase: PAF18_11795.
* Hexadecanoyl-[acp] => 3-Oxostearoyl-[acp]. Hexadecanoyl-[acp] + Malonyl-[acyl-carrier protein] <=> 3-Oxostearoyl-[acp] + Acyl-carrier protein + CO2 (R07762, EC 2.3.1.179, 2.3.1.41). Catalysed by 3-oxoacyl-[acyl-carrier-protein] synthase I: fabB; 3-oxoacyl-[acyl-carrier-protein] synthase II: fabF.
* (3R)-3-Hydroxyoctadecanoyl-[acyl-carrier protein] => (2E)-Octadecenoyl-[acp]. (3R)-3-Hydroxyoctadecanoyl-[acyl-carrier protein] <=> (2E)-Octadecenoyl-[acp] + H2O (R07764, EC 2.3.1.-, 4.2.1.-). Catalysed by 3-hydroxyacyl-[acyl-carrier-protein] dehydratase: fabZ.
* (2E)-Octadecenoyl-[acp] => Octadecanoyl-[acyl-carrier protein]. (2E)-Octadecenoyl-[acp] + NADH + H+ <=> Octadecanoyl-[acyl-carrier protein] + NAD+ (R07765, EC 1.3.1.9). Catalysed by enoyl-[acyl-carrier protein] reductase I: fabI.

Modules complete in this genome
* Fatty acid biosynthesis, initiation (M00082)
* Fatty acid biosynthesis, elongation (M00083)
* beta-Oxidation (M00087)
